A KEGG organism pathway
Organism: Tumebacillus avium (Prokaryotes > Bacteria > Bacilli > Tumebacillus)
Derived from the reference map by orthology, which does not show that the pathway is active here.

Reaction sequence 1
Step 1: Oxaloacetate + Acetyl-CoA => Citrate. Citrate + CoA <=> Acetyl-CoA + H2O + Oxaloacetate (R00351, EC 2.3.3.1). Catalysed by citrate synthase: CBW65_00590, CBW65_11915.
Step 2: Citrate => Isocitrate. Citrate <=> cis-Aconitate + H2O (R01325, EC 4.2.1.3). Catalysed by aconitate hydratase: CBW65_00880. Then: Isocitrate <=> cis-Aconitate + H2O (R01900, EC 4.2.1.3). Catalysed by aconitate hydratase: CBW65_00880. Alternatively: Citrate <=> Isocitrate (R01324, EC 4.2.1.3). Catalysed by aconitate hydratase: CBW65_00880.
Step 3: Isocitrate => 2-Oxoglutarate. Isocitrate + NADP+ <=> Oxalosuccinate + NADPH + H+ (R01899, EC 1.1.1.42). Catalysed by isocitrate dehydrogenase: CBW65_00670. Then: Oxalosuccinate <=> 2-Oxoglutarate + CO2 (R00268, EC 1.1.1.42). Catalysed by isocitrate dehydrogenase: CBW65_00670. Alternatively: Isocitrate + NADP+ <=> 2-Oxoglutarate + CO2 + NADPH + H+ (R00267, EC 1.1.1.42). Catalysed by isocitrate dehydrogenase: CBW65_00670. Alternatively: Isocitrate + NAD+ <=> 2-Oxoglutarate + CO2 + NADH + H+ (R00709, EC 1.1.1.41). Catalysed by isocitrate dehydrogenase (NAD+): CBW65_00885.

Reaction sequence 2
Step 1: L-Glutamate => N-Acetyl-L-glutamate. Acetyl-CoA + L-Glutamate <=> CoA + N-Acetyl-L-glutamate (R00259, EC 2.3.1.1). Catalysed by amino-acid N-acetyltransferase: CBW65_05260; glutamate N-acetyltransferase / amino-acid N-acetyltransferase: CBW65_08820.
Step 2: N-Acetyl-L-glutamate => N-Acetyl-L-glutamate 5-phosphate. ATP + N-Acetyl-L-glutamate <=> ADP + N-Acetyl-L-glutamate 5-phosphate (R02649, EC 2.7.2.8). Catalysed by acetylglutamate kinase: CBW65_08825.
Step 3: N-Acetyl-L-glutamate 5-phosphate => N-Acetyl-L-glutamate 5-semialdehyde. N-Acetyl-L-glutamate 5-semialdehyde + Orthophosphate + NADP+ <=> N-Acetyl-L-glutamate 5-phosphate + NADPH + H+ (R03443, EC 1.2.1.38). Catalysed by N-acetyl-gamma-glutamyl-phosphate reductase: CBW65_08815.
Step 4: N-Acetyl-L-glutamate 5-semialdehyde => N-Acetylornithine. N-Acetylornithine + 2-Oxoglutarate <=> N-Acetyl-L-glutamate 5-semialdehyde + L-Glutamate (R02283, EC 2.6.1.11). Catalysed by acetylornithine/N-succinyldiaminopimelate aminotransferase: CBW65_08830.
Step 5: N-Acetylornithine => L-Ornithine. N-Acetylornithine + L-Glutamate <=> L-Ornithine + N-Acetyl-L-glutamate (R02282, EC 2.3.1.35). Catalysed by glutamate N-acetyltransferase / amino-acid N-acetyltransferase: CBW65_08820.

Further reactions
3-Methyl-2-oxobutanoic acid <=> L-Valine. L-Valine + 2-Oxoglutarate <=> 3-Methyl-2-oxobutanoic acid + L-Glutamate (R01214, EC 2.6.1.42). Catalysed by branched-chain amino acid aminotransferase: CBW65_14530.
(S)-3-Methyl-2-oxopentanoic acid <=> L-Isoleucine. L-Isoleucine + 2-Oxoglutarate <=> (S)-3-Methyl-2-oxopentanoic acid + L-Glutamate (R02199, EC 2.6.1.42). Catalysed by branched-chain amino acid aminotransferase: CBW65_14530.
L-Aspartate => 4-Phospho-L-aspartate. ATP + L-Aspartate <=> ADP + 4-Phospho-L-aspartate (R00480, EC 2.7.2.4). Catalysed by aspartate kinase: CBW65_17280, CBW65_21980, CBW65_21985.
4-Phospho-L-aspartate => L-Aspartate 4-semialdehyde. L-Aspartate 4-semialdehyde + Orthophosphate + NADP+ <=> 4-Phospho-L-aspartate + NADPH + H+ (R02291, EC 1.2.1.11). Catalysed by aspartate-semialdehyde dehydrogenase: CBW65_17275.
Links 2-Oxoglutarate + L-Phenylalanine and L-Glutamate + Phenylpyruvate. L-Phenylalanine + 2-Oxoglutarate <=> Phenylpyruvate + L-Glutamate (R00694, EC 2.6.1.1). Catalysed by aspartate aminotransferase: CBW65_05760.
Links 2-Oxoglutarate + L-Tyrosine and L-Glutamate + 3-(4-Hydroxyphenyl)pyruvate. L-Tyrosine + 2-Oxoglutarate <=> 3-(4-Hydroxyphenyl)pyruvate + L-Glutamate (R00734, EC 2.6.1.1). Catalysed by aspartate aminotransferase: CBW65_05760.
2-Oxoglutarate => Succinyl-CoA. 2 Reduced ferredoxin + Succinyl-CoA + CO2 + 2 H+ <=> 2 Oxidized ferredoxin + 2-Oxoglutarate + CoA (R01197, EC 1.2.7.11, 1.2.7.3). Catalysed by 2-oxoglutarate/2-oxoacid ferredoxin oxidoreductase subunit alpha: CBW65_13325, CBW65_13555, CBW65_13635; 2-oxoglutarate/2-oxoacid ferredoxin oxidoreductase subunit beta: CBW65_13330, CBW65_13550, CBW65_13640.
2-Oxoglutarate => Succinyl-CoA. 2-Oxoglutarate + CoA + NAD+ <=> Succinyl-CoA + CO2 + NADH + H+ (R08549, EC 1.2.1.105). Catalysed by dihydrolipoyl dehydrogenase: CBW65_09730, CBW65_21220.
2-Oxoadipate => Glutaryl-CoA. 2-Oxoadipate + CoA + NAD+ <=> Glutaryl-CoA + CO2 + NADH + H+ (R01933, EC 1.2.1.-). Catalysed by dihydrolipoyl dehydrogenase: CBW65_09730, CBW65_21220.
2-Oxoadipate <=> L-2-Aminoadipate. L-2-Aminoadipate + 2-Oxoglutarate <=> 2-Oxoadipate + L-Glutamate (R01939, EC 2.6.1.39). Catalysed by 2-aminoadipate transaminase: CBW65_03495.
Pyruvate => Acetyl-CoA. Pyruvate + CoA + NAD+ <=> Acetyl-CoA + CO2 + NADH + H+ (R00209, EC 1.2.1.104). Catalysed by pyruvate dehydrogenase E1 component subunit alpha: CBW65_09715; pyruvate dehydrogenase E1 component subunit beta: CBW65_09720; dihydrolipoyl dehydrogenase: CBW65_09730, CBW65_21220; pyruvate dehydrogenase E2 component (dihydrolipoyllysine-residue acetyltransferase): CBW65_09725.
Pyruvate => Acetyl-CoA. 2 Reduced ferredoxin + Acetyl-CoA + CO2 + 2 H+ <=> 2 Oxidized ferredoxin + Pyruvate + CoA (R01196, EC 1.2.7.11). Catalysed by 2-oxoglutarate/2-oxoacid ferredoxin oxidoreductase subunit alpha: CBW65_13325, CBW65_13555, CBW65_13635; 2-oxoglutarate/2-oxoacid ferredoxin oxidoreductase subunit beta: CBW65_13330, CBW65_13550, CBW65_13640.
3-Methyl-2-oxobutanoic acid => 2-Methylpropanoyl-CoA. 3-Methyl-2-oxobutanoic acid + CoA + NAD+ <=> 2-Methylpropanoyl-CoA + CO2 + NADH + H+ (R01210, EC 1.2.1.25). Catalysed by 2-oxoisovalerate dehydrogenase E1 component subunit alpha: CBW65_21215; 2-oxoisovalerate dehydrogenase E1 component subunit beta: CBW65_21210; dihydrolipoyl dehydrogenase: CBW65_09730, CBW65_21220; 2-oxoisovalerate dehydrogenase E2 component (dihydrolipoyl transacylase): CBW65_21205.
2-Oxobutanoate <=> (S)-2-Aminobutanoate. (S)-2-Aminobutanoate + 2-Oxoglutarate <=> 2-Oxobutanoate + L-Glutamate (R10991, EC 2.6.1.42). Catalysed by branched-chain amino acid aminotransferase: CBW65_14530.
(S)-3-Methyl-2-oxopentanoic acid => (S)-2-Methylbutanoyl-CoA. (S)-3-Methyl-2-oxopentanoic acid + CoA + NAD+ <=> (S)-2-Methylbutanoyl-CoA + CO2 + NADH + H+ (R03171, EC 1.2.1.25). Catalysed by 2-oxoisovalerate dehydrogenase E1 component subunit alpha: CBW65_21215; 2-oxoisovalerate dehydrogenase E1 component subunit beta: CBW65_21210; dihydrolipoyl dehydrogenase: CBW65_09730, CBW65_21220; 2-oxoisovalerate dehydrogenase E2 component (dihydrolipoyl transacylase): CBW65_21205.
Oxaloacetate <=> L-Aspartate. L-Aspartate + 2-Oxoglutarate <=> Oxaloacetate + L-Glutamate (R00355, EC 2.6.1.1). Catalysed by aspartate aminotransferase: CBW65_05760.
4-Methyl-2-oxopentanoate <=> L-Leucine. L-Leucine + 2-Oxoglutarate <=> 4-Methyl-2-oxopentanoate + L-Glutamate (R01090, EC 2.6.1.42). Catalysed by branched-chain amino acid aminotransferase: CBW65_14530.
4-Methyl-2-oxopentanoate => 3-Methylbutanoyl-CoA. 4-Methyl-2-oxopentanoate + CoA + NAD+ <=> 3-Methylbutanoyl-CoA + CO2 + NADH + H+ (R01651, EC 1.2.1.25). Catalysed by 2-oxoisovalerate dehydrogenase E1 component subunit alpha: CBW65_21215; 2-oxoisovalerate dehydrogenase E1 component subunit beta: CBW65_21210; dihydrolipoyl dehydrogenase: CBW65_09730, CBW65_21220; 2-oxoisovalerate dehydrogenase E2 component (dihydrolipoyl transacylase): CBW65_21205.
L-Alanine <=> Pyruvate. L-Alanine + Glyoxylate <=> Pyruvate + Glycine (R00369, EC 2.6.1.-). Catalysed by 2-aminoadipate transaminase: CBW65_03495.
Links 2-Oxo-5-methylthiopentanoic acid and Homomethionine. 2-Oxo-5-methylthiopentanoic acid + L-Amino acid <=> Homomethionine + 2-Oxo acid (R08622, EC 2.6.1.-). Catalysed by branched-chain amino acid aminotransferase: CBW65_14530.
Links 2-Oxo-6-methylthiohexanoic acid and Dihomomethionine. 2-Oxo-6-methylthiohexanoic acid + L-Amino acid <=> Dihomomethionine + 2-Oxo acid (R08626, EC 2.6.1.-). Catalysed by branched-chain amino acid aminotransferase: CBW65_14530.

Name of this pathway: 2-Oxocarboxylic acid metabolism - Tumebacillus avium
KEGG pathway tum01210
Class: Pathway map

2-Oxocarboxylic acids, also called 2-oxo acids and alpha-keto acids, are the most elementary set of metabolites that includes pyruvate (2-oxopropanoate), 2-oxobutanoate, oxaloacetate (2-oxosuccinate) and 2-oxoglutarate. This diagram illustrates the architecture of chain extension and modification reaction modules for 2-oxocarboxylic acids. The chain extension module RM001 is a tricarboxylic pathway where acetyl-CoA derived carbon is used to extend the chain length by one. The chain modification modules RM002 (including RM032) and RM033, together with a reductive amination step (RC00006 or RC00036), generate basic and branched-chain amino acids, respectively. The modification module RM030 is used in the biosynthesis of glucosinolates, a class of plant secondary metabolites, for conversion to oxime followed by addition of thio-glucose moiety. Furthermore, the chain extension from 2-oxoadipate to 2-oxosuberate is followed by coenzyme B biosynthesis in methonogenic archaea.

Modules complete in this genome
Ornithine biosynthesis, glutamate => ornithine (M00028)
Citrate cycle, first carbon oxidation, oxaloacetate => 2-oxoglutarate (M00010)
Citrate cycle, second carbon oxidation, 2-oxoglutarate => oxaloacetate (M00011)
Pyruvate oxidation, pyruvate => acetyl-CoA (M00307)

Related pathways
Citrate cycle (TCA cycle); Arginine biosynthesis; Alanine, aspartate and glutamate metabolism; Glycine, serine and threonine metabolism; Cysteine and methionine metabolism; Valine, leucine and isoleucine biosynthesis; Lysine biosynthesis; Lysine degradation; Pyruvate metabolism; Propanoate metabolism; Methane metabolism
